Cardiolipin Biosynthesis CL(a-13:0/20:0/a-21:0/25:0) (SMP0328637)

Organism: Mus musculus
Category: Metabolite Pathway / Metabolic

Description:
Cardiolipin (CL) is an important component of the inner mitochondrial membrane where it constitutes about 20% of the total lipid composition. It is essential for the optimal function of numerous enzymes that are involved in mitochondrial energy metabolism (Wikipedia). Cardiolipin biosynthesis occurs mainly in the mitochondria, but there also exists an alternative synthesis route for CDP-diacylglycerol that takes place in the endoplasmic reticulum. This second route may supplement this pathway. All membrane-localized enzymes are coloured dark green in the image. First, dihydroxyacetone phosphate (or glycerone phosphate) from glycolysis is used by the cytosolic enzyme glycerol-3-phosphate dehydrogenase [NAD(+)] to synthesize sn-glycerol 3-phosphate. Second, the mitochondrial outer membrane enzyme glycerol-3-phosphate acyltransferase esterifies an acyl-group to the sn-1 position of sn-glycerol 3-phosphate to form 1-acyl-sn-glycerol 3-phosphate (lysophosphatidic acid or LPA). Third, the enzyme 1-acyl-sn-glycerol-3-phosphate acyltransferase converts LPA into phosphatidic acid (PA or 1,2-diacyl-sn-glycerol 3-phosphate) by esterifying an acyl-group to the sn-2 position of the glycerol backbone. PA is then transferred to the inner mitochondrial membrane to continue cardiolipin synthesis. Fourth, magnesium-dependent phosphatidate cytidylyltransferase catalyzes the conversion of PA into CDP-diacylglycerol. Fifth, CDP-diacylglycerol--glycerol-3-phosphate 3-phosphatidyltransferase synthesizes phosphatidylglycerophosphate (PGP). Sixth, phosphatidylglycerophosphatase and protein-tyrosine phosphatase dephosphorylates PGP to form phosphatidylglycerol (PG). Last, cardiolipin synthase catalyzes the synthesis of cardiolipin by transferring a phosphatidyl group from a second CDP-diacylglycerol to PG. It requires a divalent metal cation cofactor.

References:
PMID 3027100, PMID 3755721, PMID 3015943, PMID 1721057, PMID 16682971, PMID 16141072